One subsystem of model_modified (SysBioChalmers/EnzymeConstrained_humanModels), a genome-scale metabolic model of Homo sapiens: 121 reactions and 36 genes.

1. HMR_1437, EC 2.3.3.10
   acetoacetyl-CoA + acetyl-CoA + H2O => CoA + H+ + HMG-CoA  (cytosol)
   Genes: HMGCS1 or HMGCS2
   Evidence: PMID 7913309, 11087424, 11108725, 1358203, 7893153

2. HMR_1451, EC 4.1.1.33
   (R)-5-diphosphomevalonate + ATP => ADP + CO2 + isopentenyl-pPP + Pi  (cytosol)
   Genes: MVD
   Evidence: PMID 8626466, 11108725, 12121718, 12520181, 12736493, 12913254, 14972328, 15467276, 17180682, 9375384

3. HMR_1457, EC 2.5.1.1, 2.5.1.10, 2.5.1.29
   dimethylallyl-PP + isopentenyl-pPP => geranyl-PP + PPi  (cytosol)
   Genes: GGPS1 or FDPS
   Evidence: PMID 10026212, 9741684, 16684881, 11108725, 12121718, 17180682, 7295734, 8119922, 8188698

4. HMR_1460, EC 2.5.1.1, 2.5.1.10, 2.5.1.29
   geranyl-PP + isopentenyl-pPP => farnesyl-PP + PPi  (cytosol)
   Genes: GGPS1 or FDPS
   Evidence: PMID 10026212, 9741684, 16684881, 11108725, 12121718, 17180682, 7295734, 8119922, 8188698

5. Farnesyltranstransferase, EC 2.5.1.29
   farnesyl-PP + isopentenyl-pPP => PPi + 2-Trans,6-Trans,10-Trans-Geranylgeranyl Diphosphate  (cytosol)
   Genes: GGPS1
   Evidence: PMID 17477828, 17477829

6. HMR_1531, EC 1.14.13.15
   H+ + NADH + O2 + provitamin D3 => 27alpha-hydroxy-7-dehydrocholesterol + H2O + NAD+  (cytosol)
   Genes: CYP27A1
   Evidence: PMID 11254748, 12581873

7. HMR_1570, EC 1.3.1.72
   H+ + NADPH + zymosterol => cholestenol + NADP+  (cytosol)
   Genes: DHCR24
   Evidence: PMID 12162789, 9291139, 9638657

8. HMR_1577, EC 4.1.3.4
   HMG-CoA => acetoacetate + acetyl-CoA  (mitochondria)
   Genes: HMGCL or HMGCLL1
   Evidence: PMID 8440722, 164460

9. HMR_1576, EC 6.2.1.16
   acetoacetate + ATP + CoA => acetoacetyl-CoA + AMP + PPi  (mitochondria)
   Genes: AACS
   Evidence: PMID 4073493

10. HMR_3105, EC 2.3.1.9
   acetoacetyl-CoA + CoA <=> 2 acetyl-CoA  (peroxisome)
   Genes: ACAT2
   Evidence: PMID 10064897, 10806397, 1121274, 11330060, 15733928, 1679347, 16927236, 17236799, 1735445, 1979337, 3194209, 6131897, 6378901, 7911016, 8241273

11. HMR_4630, EC 1.1.1.34
   2 H+ + HMG-CoA + 2 NADPH => (R)-mevalonate + CoA + 2 NADP+  (peroxisome)
   Genes: HMGCR
   Evidence: PMID 10698924, 11108725, 12454262, 3745272, 3883347

12. Mevalonate Kinase (ATP), EC 2.7.1.36
   (R)-mevalonate + ATP => ADP + H+ + (R)-5-phosphomevalonate  (peroxisome)
   Genes: MVK
   Evidence: PMID 11111079

13. Phosphomevalonate Kinase, EC 2.7.4.2
   ATP + (R)-5-phosphomevalonate => ADP + (R)-5-diphosphomevalonate  (peroxisome)
   Genes: PMVK
   Evidence: PMID 11111079

14. Diphosphomevalonate Decarboxylase, EC 4.1.1.33
   ATP + (R)-5-diphosphomevalonate => ADP + CO2 + isopentenyl-pPP + Pi  (peroxisome)
   Genes: MVD
   Evidence: PMID 8188698

15. Dimethylallyltranstransferase, EC 2.5.1.1
   isopentenyl-pPP + dimethylallyl-PP => PPi + geranyl-PP  (peroxisome)
   Genes: FDPS
   Evidence: PMID 8188698

16. Geranyltranstransferase, EC 2.5.1.10
   isopentenyl-pPP + geranyl-PP => PPi + farnesyl-PP  (peroxisome)
   Genes: FDPS
   Evidence: PMID 8188698

17. Isopentenyl-Diphosphate D-Isomerase, EC 5.3.3.2
   isopentenyl-pPP <=> dimethylallyl-PP  (peroxisome)
   Genes: IDI1 or IDI2
   Evidence: PMID 11111079

18. Hydroxymethylglutaryl Coenzyme A Reductase (Ir), EC 1.1.1.88
   2 H+ + 2 NADPH + HMG-CoA => CoA + 2 NADP+ + (R)-mevalonate  (endoplasmic reticulum)
   Genes: HMGCR
   Evidence: PMID 2991281

19. Hydroxymethylglutaryl Coenzyme A Lyase, EC 4.1.3.4
   HMG-CoA => acetyl-CoA + acetoacetate  (peroxisome)
   Genes: HMGCL
   Evidence: PMID 11111079

20. Cytochrome P450 Lanosterol 14-Alpha-Demethylase (NADP), EC 1.14.14.1
   2 H+ + lanosterol + 3 NADPH + 3 O2 => 4,4-dimethyl-5alpha-cholesta-8,14,24-trien-3beta-ol + formate + 4 H2O + 3 NADP+  (cytosol)
   Genes: CYP4F8
   Evidence: PMID 10405341

21. Cholesterol Monooxygenase, EC 1.14.15.6
   cholesterol + H+ + NADPH + O2 <=> H2O + NADP+ + 20-hydroxycholesterol  (mitochondria)
   Evidence: PMID 1525048

22. Sterol O-Acyltransferase (Acyl-Coenzyme A: Cholesterol Acyltransferase) 1, EC 2.4.99.9
   cholesterol + R Group 1 Coenzyme A => CoA + Cholesterol Ester  (cytosol)
   Genes: SOAT1
   Evidence: PMID 15850387, 8407899

23. Sterol O-Acyltransferase (Acyl-Coenzyme A: Cholesterol Acyltransferase) 1
   cholesterol + R Group 2 Coenzyme A => CoA + Cholesterol Ester  (cytosol)
   Genes: SOAT1
   Evidence: PMID 15850387, 8407899

24. Squalene Synthase, EC 2.5.1.21
   H+ + NADPH + 2 farnesyl-PP => NADP+ + 2 PPi + squalene  (endoplasmic reticulum)
   Genes: FDFT1 or ENSG00000284967
   Evidence: PMID 1318747

25. Squalene Epoxidase, Endoplasmic Reticular (NADP), EC 1.14.99.7
   H+ + NADPH + O2 + squalene => H2O + NADP+ + squalene 2,3-oxide  (endoplasmic reticulum)
   Genes: SQLE
   Evidence: PMID 1964954

26. Lanosterol Synthase, EC 5.4.99.7
   squalene 2,3-oxide => lanosterol  (endoplasmic reticulum)
   Genes: LSS or ENSG00000281289
   Evidence: PMID 17925399, 17925400, 18830876, 18830877

27. Lanosterol, NADPH:Oxygen Oxidoreductase (14-Methyl Cleaving), EC 1.14.13.70
   2 H+ + 3 NADPH + 3 O2 + lanosterol <=> formate + 4 H2O + 3 NADP+ + 4,4-dimethyl-5alpha-cholesta-8,14,24-trien-3beta-ol  (endoplasmic reticulum)
   Genes: CYP51A1
   Evidence: PMID 11969204, 7946524

28. C-14 Sterol Reductase, EC 1.3.1.70
   H+ + NADPH + 4,4-dimethyl-5alpha-cholesta-8,14,24-trien-3beta-ol => NADP+ + 14-demethyllanosterol  (endoplasmic reticulum)
   Genes: TM7SF2
   Evidence: PMID 16784888

29. C-4 Sterol Methyl Oxidase (4, 4-Dimethylzymosterol), EC 4.2.1.17
   3 H+ + 3 NADPH + 3 O2 + 14-demethyllanosterol => 4 H2O + 3 NADP+ + 4alpha-carboxy-4beta-methyl-5alpha-cholesta-8,24-dien-3beta-ol  (endoplasmic reticulum)
   Genes: MSMO1

30. C-3 Sterol Dehydrogenase (4-Methylzymosterol)
   NADP+ + 4alpha-carboxy-4beta-methyl-5alpha-cholesta-8,24-dien-3beta-ol => CO2 + H+ + NADPH + 3-keto-4-methylzymosterol  (endoplasmic reticulum)
   Genes: NSDHL
   Evidence: PMID 10710235, 14506130

31. C-4 Methyl Sterol Oxidase
   NADP+ + O2 + 3-keto-4-methylzymosterol => CO2 + H+ + NADPH + Zymosterol Intermediate 2  (endoplasmic reticulum)
   Genes: NSDHL

32. C-3 Sterol Keto Reductase (Zymosterol), EC 4.2.1.17
   H+ + NADPH + Zymosterol Intermediate 2 => NADP+ + zymosterol  (endoplasmic reticulum)
   Genes: HSD17B4
   Evidence: PMID 12829805

33. 24-Dehydrocholesterol Reductase [Precursor]
   FADH2 + zymosterol => FAD + cholestenol  (endoplasmic reticulum)
   Genes: DHCR24
   Evidence: PMID 17984220, 19520779, 19520780 Closed in the default model.

34. 3-Beta-Hydroxysteroid-Delta (8), Delta (7)-Isomerase, EC 5.3.3.5
   cholestenol => lathosterol  (endoplasmic reticulum)
   Genes: EBP
   Evidence: PMID 10391219

35. Lathosterol Oxidase, EC 1.3.3.2
   H+ + NADPH + O2 + lathosterol => 2 H2O + NADP+ + provitamin D3  (endoplasmic reticulum)
   Genes: SC5D or CYP7A1
   Evidence: PMID 10344195

36. 7-Dehydrocholesterol Reductase, EC 1.3.1.21
   H+ + NADPH + provitamin D3 => cholesterol + NADP+  (endoplasmic reticulum)
   Genes: DHCR7
   Evidence: PMID 15670717

37. Sterol O-Acyltransferase (Acyl-Coenzyme A: Cholesterol Acyltransferase) 1, EC 2.4.99.9
   cholesterol + R Group 1 Coenzyme A => CoA + Cholesterol Ester  (endoplasmic reticulum)
   Genes: SOAT1
   Evidence: PMID 15850387, 8407899

38. Sterol O-Acyltransferase (Acyl-Coenzyme A: Cholesterol Acyltransferase) 1
   cholesterol + R Group 2 Coenzyme A => CoA + Cholesterol Ester  (endoplasmic reticulum)
   Genes: SOAT1
   Evidence: PMID 15850387, 8407899

39. Lanosterol D24-Reductase, EC 1.3.1.72
   NADP+ + lathosterol <=> H+ + NADPH + 5alpha-cholesta-7,24-dien-3beta-ol  (endoplasmic reticulum)
   Genes: DHCR24
   Evidence: PMID 7946524

40. 24-Dehydrocholesterol Reductase [Precursor], EC 2.3.1.42
   FADH2 + 5alpha-cholesta-7,24-dien-3beta-ol => FAD + lathosterol  (endoplasmic reticulum)
   Genes: DHCR24 or CYP7A1
   Evidence: PMID 17984220, 19520779, 19520780 Closed in the default model.

41. 5Alpha-Cholest-7-En-3Beta-Ol Delta7-Delta8-Isomerase, EC 5.3.3.5
   lathosterol <=> cholestenol  (endoplasmic reticulum)
   Genes: EBP
   Evidence: PMID 12133002, 4475632, 5810070

42. Delta24-Sterol Reductase, EC 1.3.1.72
   H+ + NADPH + zymosterol <=> NADP+ + cholestenol  (endoplasmic reticulum)
   Genes: DHCR24
   Evidence: PMID 12162789, 9291139, 9638657

43. Lathosterol Oxidase, EC 1.3.3.2
   H+ + NADPH + O2 + 5alpha-cholesta-7,24-dien-3beta-ol => 2 H2O + NADP+ + 7-dehydrodesmosterol  (endoplasmic reticulum)
   Genes: SC5D
   Evidence: PMID 10344195

44. 7-Dehydrocholesterol Reductase, EC 1.3.1.21
   H+ + NADPH + 7-dehydrodesmosterol => NADP+ + desmosterol  (endoplasmic reticulum)
   Genes: DHCR7
   Evidence: PMID 9465114

45. 24-Dehydrocholesterol Reductase [Precursor], EC 2.3.1.42
   FADH2 + desmosterol => cholesterol + FAD  (endoplasmic reticulum)
   Genes: DHCR24
   Evidence: PMID 17984220, 19520779, 19520780

46. Desmosterol Reductase
   H+ + NADPH + desmosterol => cholesterol + NADP+  (endoplasmic reticulum)
   Genes: DHCR24
   Evidence: PMID 17015489, 18216769, 6833883, 11229876

47. 3-Beta-Hydroxysteroid-Delta (8), Delta (7)-Isomerase, EC 5.3.3.5
   zymosterol => 5alpha-cholesta-7,24-dien-3beta-ol  (endoplasmic reticulum)
   Genes: EBP
   Evidence: PMID 10391219

48. C-4 Methyl Sterol Oxidase
   NAD+ + O2 + 3-keto-4-methylzymosterol => CO2 + H+ + NADH + Zymosterol Intermediate 2  (endoplasmic reticulum)
   Genes: MSMO1 or NSDHL

49. C-3 Sterol Dehydrogenase (4-Methylzymosterol), EC 5.3.3.1
   NAD+ + 4alpha-carboxy-4beta-methyl-5alpha-cholesta-8,24-dien-3beta-ol => CO2 + H+ + NADH + 3-keto-4-methylzymosterol  (endoplasmic reticulum)
   Genes: NSDHL
   Evidence: PMID 12829805

50. 4, 4-Dimethyl-5A-Cholesta-8, 24-Dien-3B-Ol:NADP+ D14-Oxidoreductase, EC 1.3.1.70
   NADP+ + 14-demethyllanosterol <=> H+ + NADPH + 4,4-dimethyl-5alpha-cholesta-8,14,24-trien-3beta-ol  (endoplasmic reticulum)
   Genes: TM7SF2
   Evidence: PMID 11969204, 7946524

51. Presqualene Diphosphate:Farnesyl-Diphosphate Farnesyltransferase, EC 2.5.1.21
   H+ + NADPH + presqualene-PP <=> NADP+ + PPi + squalene  (endoplasmic reticulum)
   Genes: FDFT1 or ENSG00000284967
   Evidence: PMID 10449533, 1527001, 7864626, 8509416

52. Farnesyl-Diphosphate:Farnesyl-Diphosphate Farnesyltransferase, EC 2.5.1.21
   2 farnesyl-PP <=> PPi + presqualene-PP  (endoplasmic reticulum)
   Genes: FDFT1 or ENSG00000284967
   Evidence: PMID 11108725, 1527001, 17180682, 7864626, 8509416

53. 7-Dehydrocholesterol Reductase, EC 1.3.1.21
   H+ + NADPH + 7-dehydrodesmosterol <=> NADP+ + desmosterol  (nucleus)
   Genes: DHCR7
   Evidence: PMID 11111101

54. RE3129N, EC 1.1.1.35
   H+ + NADPH + desmosterol <=> NADP+ + cholesterol  (nucleus)
   Evidence: PMID 11111101

55. Delta14-Sterol Reductase, EC 1.3.1.70
   H+ + NADPH + 4,4-Dimethylcholesta-8(9),14-Dien-3Beta-Ol <=> NADP+ + 4,4-dimethyl-5alpha-cholesta-8-en-3-beta-ol  (endoplasmic reticulum)
   Genes: TM7SF2
   Evidence: PMID 11111101

56. RE3180C
   3 24,25-dihydrolanosterol + CO2 <=> 2 H2O + 3 4,4-Dimethylcholesta-8(9),14-Dien-3Beta-Ol + 4 One Carbon Unit  (cytosol)
   Evidence: PMID 11111101

57. Delta14-Sterol Reductase, EC 1.3.1.70
   H+ + NADPH + 4,4-Dimethylcholesta-8(9),14-Dien-3Beta-Ol <=> 4,4-dimethyl-5alpha-cholesta-8-en-3-beta-ol + NADP+  (cytosol)
   Genes: TM7SF2
   Evidence: PMID 11111101

58. RE3181C
   CO2 + 3 lanosterol => 3 4,4-dimethyl-5alpha-cholesta-8,14,24-trien-3beta-ol + 2 H2O + 4 One Carbon Unit  (cytosol)
   Evidence: PMID 11111101

59. Esterification of Cholesterol to Cholesterol Ester
   cholesterol + R Total Coenzyme A => cholesterol-ester pool + CoA  (cytosol)
   Genes: SOAT1 or SOAT2 Closed in the default model.

60. Lecithin-Cholesterol Acyltransferase, Formation of 1-Myristoylglycerophosphocholine, EC 2.3.1.43
   cholesterol + PC-LD pool => cholesterol-ester pool + 1-Myristoylglycerophosphocholine  (extracellular)
   Genes: LCAT
   Evidence: PMID 22566575 Closed in the default model.

61. Lecithin-Cholesterol Acyltransferase, Formation of 1-Oleoylglycerophosphocholine (Delta 9), EC 2.3.1.43
   cholesterol + PC-LD pool => cholesterol-ester pool + 1-Oleoylglycerophosphocholine (Delta 9)  (extracellular)
   Genes: LCAT
   Evidence: PMID 22566575 Closed in the default model.

62. Lecithin-Cholesterol Acyltransferase, Formation of 1-Oleoylglycerophosphoethanolamine (Delta 9), EC 2.3.1.43
   cholesterol + PE-LD pool => cholesterol-ester pool + 1-Oleoylglycerophosphoethanolamine (Delta 9)  (extracellular)
   Genes: LCAT
   Evidence: PMID 22566575 Closed in the default model.

63. Lecithin-Cholesterol Acyltransferase, Formation of 1-Palmitoleoylglycerophosphocholine (Delta 9), EC 2.3.1.43
   cholesterol + PC-LD pool => cholesterol-ester pool + 1-Palmitoleoylglycerophosphocholine (Delta 9)  (extracellular)
   Genes: LCAT
   Evidence: PMID 22566575 Closed in the default model.

64. Lecithin-Cholesterol Acyltransferase, Formation of 1-Palmitoylglycerophosphocholine, EC 2.3.1.43
   cholesterol + PC-LD pool => cholesterol-ester pool + 1-Palmitoylglycerophosphocholine  (extracellular)
   Genes: LCAT
   Evidence: PMID 22566575 Closed in the default model.

65. Lecithin-Cholesterol Acyltransferase, Formation of 1-Palmitoylglycerophosphoethanolamine, EC 2.3.1.43
   cholesterol + PE-LD pool => cholesterol-ester pool + 1-Palmitoylglycerophosphoethanolamine  (extracellular)
   Genes: LCAT
   Evidence: PMID 22566575 Closed in the default model.

66. Lecithin-Cholesterol Acyltransferase, Formation of 1-Palmitoylglycerophosphoinositol, EC 2.3.1.43
   cholesterol + PI pool => cholesterol-ester pool + 1-Palmitoylglycerophosphoinositol  (extracellular)
   Genes: LCAT
   Evidence: PMID 22566575 Closed in the default model.

67. Lecithin-Cholesterol Acyltransferase, Formation of 1-Stearoylglycerophosphocholine, EC 2.3.1.43
   cholesterol + PC-LD pool => cholesterol-ester pool + 1-Stearoylglycerophosphocholine  (extracellular)
   Genes: LCAT
   Evidence: PMID 22566575 Closed in the default model.

68. Lecithin-Cholesterol Acyltransferase, Formation of 1-Stearoylglycerophosphoethanolamine, EC 2.3.1.43
   cholesterol + PE-LD pool => cholesterol-ester pool + 1-Stearoylglycerophosphoethanolamine  (extracellular)
   Genes: LCAT
   Evidence: PMID 22566575 Closed in the default model.

69. Lecithin-Cholesterol Acyltransferase, Formation of 1-Stearoylglycerophosphoinositol, EC 2.3.1.43
   cholesterol + PI pool => cholesterol-ester pool + 1-Stearoylglycerophosphoinositol  (extracellular)
   Genes: LCAT
   Evidence: PMID 22566575 Closed in the default model.

70. Lecithin-Cholesterol Acyltransferase, Formation of 2-Linoleoylglycerophosphocholine, EC 2.3.1.43
   cholesterol + PC-LD pool => cholesterol-ester pool + 2-Linoleoylglycerophosphocholine  (extracellular)
   Genes: LCAT
   Evidence: PMID 22566575 Closed in the default model.

71. Lecithin-Cholesterol Acyltransferase, Formation of 2-Linoleoylglycerophosphoethanolamine, EC 2.3.1.43
   cholesterol + PE-LD pool => cholesterol-ester pool + 2-Linoleoylglycerophosphoethanolamine  (extracellular)
   Genes: LCAT
   Evidence: PMID 22566575 Closed in the default model.

72. Lecithin-Cholesterol Acyltransferase, Formation of 2-Oleoylglycerophosphocholine, EC 2.3.1.43
   cholesterol + PC-LD pool => cholesterol-ester pool + 2-Oleoylglycerophosphocholine  (extracellular)
   Genes: LCAT
   Evidence: PMID 22566575 Closed in the default model.

73. Lecithin-Cholesterol Acyltransferase, Formation of 2-Palmitoylglycerophosphocholine, EC 2.3.1.43
   cholesterol + PC-LD pool => cholesterol-ester pool + 2-Palmitoylglycerophosphocholine  (extracellular)
   Genes: LCAT
   Evidence: PMID 22566575 Closed in the default model.

74. Lecithin-Cholesterol Acyltransferase, Formation of 2-Stearoylglycerophosphocholine, EC 2.3.1.43
   cholesterol + PC-LD pool => cholesterol-ester pool + 2-Stearoylglycerophosphocholine  (extracellular)
   Genes: LCAT
   Evidence: PMID 22566575 Closed in the default model.

75. Lecithin-Cholesterol Acyltransferase, Formation of Cholesterol-Ester (18:3), EC 2.3.1.43
   cholesterol + PC-LD pool => 2-lysolecithin pool + 1-Gamma-Linolenoyl-Cholesterol, Cholesterol-Ester (18:3, Delta 6, 9, 12)  (extracellular)
   Genes: LCAT
   Evidence: PMID 22566575 Closed in the default model.

76. Lecithin-Cholesterol Acyltransferase, Formation of Cholesterol-Ester (18:1), EC 2.3.1.43
   cholesterol + PC-LD pool => 2-lysolecithin pool + 1-Vaccenoyl-Cholesterol, Cholesterol-Ester (18:1, Delta 11)  (extracellular)
   Genes: LCAT
   Evidence: PMID 22566575 Closed in the default model.

77. Lecithin-Cholesterol Acyltransferase, Formation of Cholesterol-Ester (20:5), EC 2.3.1.43
   cholesterol + PC-LD pool => 2-lysolecithin pool + 1-Timnodnoyl-Cholesterol, Cholesterol-Ester (20:5, Delta 5,8,11,14,17)  (extracellular)
   Genes: LCAT
   Evidence: PMID 22566575 Closed in the default model.

78. Lecithin-Cholesterol Acyltransferase, Formation of Cholesterol-Ester (20:4), EC 2.3.1.43
   cholesterol + PC-LD pool => 2-lysolecithin pool + Cholesteryl Arachidonate, Cholesterol-Ester (20:4, Delta 5,8,11,14)  (extracellular)
   Genes: LCAT
   Evidence: PMID 22566575 Closed in the default model.

79. Lecithin-Cholesterol Acyltransferase, Formation of Cholesterol-Ester (22:6), EC 2.3.1.43
   cholesterol + PC-LD pool => 2-lysolecithin pool + Cholesteryl Docosahexanoate, Cholesterol-Ester (22:6, Delta 4,7,10,13,16,19)  (extracellular)
   Genes: LCAT
   Evidence: PMID 22566575 Closed in the default model.

80. Lecithin-Cholesterol Acyltransferase, Formation of 1-Pentadecanoylglycerophosphocholine, EC 2.3.1.43
   cholesterol + PC-LD pool => cholesterol-ester pool + 1-Pentadecanoylglycerophosphocholine, Sn1-Lpc (15:0)  (extracellular)
   Genes: LCAT
   Evidence: PMID 22566575 Closed in the default model.

81. Lecithin-Cholesterol Acyltransferase, Formation of 1-Arachidonoylglycerophosphocholine, EC 2.3.1.43
   cholesterol + PC-LD pool => cholesterol-ester pool + 1-Arachidonoyl-Glycero-3-Phosphocholine  (extracellular)
   Genes: LCAT
   Evidence: PMID 22566575 Closed in the default model.

82. Lecithin-Cholesterol Acyltransferase, Formation of 1-Octadeca-Trienoylglycerophosphocholine, EC 2.3.1.43
   cholesterol + PC-LD pool => cholesterol-ester pool + 1-Octadeca-Trienoylglycerophosphocholine, Sn1-Lpc (18:3, Delta 9, 12, 15)  (extracellular)
   Genes: LCAT
   Evidence: PMID 22566575 Closed in the default model.

83. Lecithin-Cholesterol Acyltransferase, Formation of 1-Octadeca-Trienoylglycerophosphocholine (Delta 6, 9, 12), EC 2.3.1.43
   cholesterol + PC-LD pool => cholesterol-ester pool + 1-Octadeca-Trienoylglycerophosphocholine, Sn1-Lpc (18:3, Delta 6, 9, 12)  (extracellular)
   Genes: LCAT
   Evidence: PMID 22566575 Closed in the default model.

84. Lecithin-Cholesterol Acyltransferase, Formation of 1-NoNADecanoylglycerophosphocholine, EC 2.3.1.43
   cholesterol + PC-LD pool => cholesterol-ester pool + 1-Nonadecanoylglycerophosphocholine, Sn1-Lpc (19:0)  (extracellular)
   Genes: LCAT
   Evidence: PMID 22566575 Closed in the default model.

85. Lecithin-Cholesterol Acyltransferase, Formation of 1-Eicosenoylglycerophosphocholine (Delta 11), EC 2.3.1.43
   cholesterol + PC-LD pool => cholesterol-ester pool + 1-Eicosenoylglycerophosphocholine (Delta 11) ,Sn1-Lpc (20:1)  (extracellular)
   Genes: LCAT
   Evidence: PMID 22566575 Closed in the default model.

86. Lecithin-Cholesterol Acyltransferase, Formation of 1-Eicosatetraenoylglycerophosphocholine (Delta 8, 11, 14, 17), EC 2.3.1.43
   cholesterol + PC-LD pool => cholesterol-ester pool + 1-Eicosatetraenoylglycerophosphocholine (Delta 8, 11, 14, 17), Sn1-Lpc (20:4)  (extracellular)
   Genes: LCAT
   Evidence: PMID 22566575 Closed in the default model.

87. Lecithin-Cholesterol Acyltransferase, Formation of 1-Eicosapentenoylglycerophosphocholine (Delta 5, 8, 11, 14, 17), EC 2.3.1.43
   cholesterol + PC-LD pool => cholesterol-ester pool + 1-Eicosapentenoylglycerophosphocholine (Delta 5, 8, 11, 14, 17), Sn1-Lpc (20:5)  (extracellular)
   Genes: LCAT
   Evidence: PMID 22566575 Closed in the default model.

88. Lecithin-Cholesterol Acyltransferase, Formation of 1-Docosatetraenoylglycerophosphocholine (Delta 7, 10, 13, 16), EC 2.3.1.43
   cholesterol + PC-LD pool => cholesterol-ester pool + 1-Docosatetraenoylglycerophosphocholine (Delta 7, 10, 13, 16), Sn1-Lpc (22:4)  (extracellular)
   Genes: LCAT
   Evidence: PMID 22566575 Closed in the default model.

89. Lecithin-Cholesterol Acyltransferase, Formation of 1-Docosapentenoylglycerophosphocholine (Delta 7, 10, 13, 16, 19), EC 2.3.1.43
   cholesterol + PC-LD pool => cholesterol-ester pool + 1-Docosapentenoylglycerophosphocholine (Delta 7, 10, 13, 16, 19), Sn1-Lpc (22:5)-W3  (extracellular)
   Genes: LCAT
   Evidence: PMID 22566575 Closed in the default model.

90. Lecithin-Cholesterol Acyltransferase, Formation of 1-Docosapentenoylglycerophosphocholine (Delta 4, 7, 10, 13, 16), EC 2.3.1.43
   cholesterol + PC-LD pool => cholesterol-ester pool + 1-Docosapentenoylglycerophosphocholine (Delta 4, 7, 10, 13, 16), Sn1-Lpc (22:5)-W6  (extracellular)
   Genes: LCAT
   Evidence: PMID 22566575 Closed in the default model.

91. Lecithin-Cholesterol Acyltransferase, Formation of 1-Docosahexenoylglycerophosphocholine (Delta 4, 7, 10, 13, 16, 19), EC 2.3.1.43
   cholesterol + PC-LD pool => cholesterol-ester pool + 1-Docosahexenoylglycerophosphocholine (Delta 4, 7, 10, 13, 16, 19), Sn1-Lpc (22:6)  (extracellular)
   Genes: LCAT
   Evidence: PMID 22566575 Closed in the default model.

92. Lecithin-Cholesterol Acyltransferase, Formation of 1-Arachidonoylglycerophosphoethanolamine, EC 2.3.1.43
   cholesterol + PE-LD pool => cholesterol-ester pool + 1-Arachidonoyl-Sn-Glycero-3-Phosphoethanolamine  (extracellular)
   Genes: LCAT
   Evidence: PMID 22566575 Closed in the default model.

93. Lecithin-Cholesterol Acyltransferase, Formation of 1-Eicosatrienoylglycerophosphoethanolamine (Delta 11, 14, 17), EC 2.3.1.43
   cholesterol + PE-LD pool => cholesterol-ester pool + 1-Eicosatrienoylglycerophosphoethanolamine (Delta 11, 14, 17), Lpe (20:3)  (extracellular)
   Genes: LCAT
   Evidence: PMID 22566575 Closed in the default model.

94. Lecithin-Cholesterol Acyltransferase, Formation of 1-Docosahexenoylglyceroethanolamine (Delta 4, 7, 10, 13, 16, 19), EC 2.3.1.43
   cholesterol + PE-LD pool => cholesterol-ester pool + 1-Docosahexenoylglyceroethanolamine (Delta 4, 7, 10, 13, 16, 19), Lpe (22:6)  (extracellular)
   Genes: LCAT
   Evidence: PMID 22566575 Closed in the default model.

95. Lecithin-Cholesterol Acyltransferase, Formation of 1-Docosatetraenoyglycerophosphoethanolamine (22:4, Delta 7, 10, 13, 16), EC 2.3.1.43
   cholesterol + PE-LD pool => cholesterol-ester pool + 1-Docosatetraenoyglycerophosphoethanolamine (22:4, Delta 7, 10, 13, 16)  (extracellular)
   Genes: LCAT
   Evidence: PMID 22566575 Closed in the default model.

96. Lecithin-Cholesterol Acyltransferase, Formation of 1-Dihomo-Linolenoylglycerophosphoethanolamine (20:3, Delta 8, 11, 14), EC 2.3.1.43
   cholesterol + PE-LD pool => cholesterol-ester pool + 1-Dihomo-Linolenoylglycerophosphoethanolamine (20:3, Delta 8, 11, 14)  (extracellular)
   Genes: LCAT
   Evidence: PMID 22566575 Closed in the default model.

97. Lecithin-Cholesterol Acyltransferase, Formation of 1-Didecanoylglycerophosphoethanolamine (C12:0 Pe), EC 2.3.1.43
   cholesterol + PE-LD pool => cholesterol-ester pool + 1-Didecanoylglycerophosphoethanolamine (C12:0 Pe)  (extracellular)
   Genes: LCAT
   Evidence: PMID 22566575 Closed in the default model.

98. Lecithin-Cholesterol Acyltransferase, Formation of 1-Myristoylglycerophosphoethanolamine (C14:0 Pe), EC 2.3.1.43
   cholesterol + PE-LD pool => cholesterol-ester pool + 1-Myristoylglycerophosphoethanolamine (C14:0 Pe)  (extracellular)
   Genes: LCAT
   Evidence: PMID 22566575 Closed in the default model.

99. Lecithin-Cholesterol Acyltransferase, Formation of 1-Hexadecenoylglycerophosphoethanolamine (C16:1 Pe, Delta 9), EC 2.3.1.43
   cholesterol + PE-LD pool => cholesterol-ester pool + 1-Hexadecenoylglycerophosphoethanolamine (C16:1 Pe, Delta 9)  (extracellular)
   Genes: LCAT
   Evidence: PMID 22566575 Closed in the default model.

100. Lecithin-Cholesterol Acyltransferase, Formation of 1-Tridecanoylglycerophosphoethanolamine (C13:0 Pe), EC 2.3.1.43
   cholesterol + PE-LD pool => cholesterol-ester pool + 1-Tridecanoylglycerophosphoethanolamine (C13:0 Pe)  (extracellular)
   Genes: LCAT
   Evidence: PMID 22566575 Closed in the default model.

101. Lecithin-Cholesterol Acyltransferase, Formation of 1-Pentadecanoylglycerophosphoethanolamine (C15:0 Pe), EC 2.3.1.43
   cholesterol + PE-LD pool => cholesterol-ester pool + 1-Pentadecanoylglycerophosphoethanolamine (C15:0 Pe)  (extracellular)
   Genes: LCAT
   Evidence: PMID 22566575 Closed in the default model.

102. Lecithin-Cholesterol Acyltransferase, Formation of 1-Heptadecanoylglycerophosphoethanolamine (C17:0 Pe), EC 2.3.1.43
   cholesterol + PE-LD pool => cholesterol-ester pool + 1-Heptadecanoylglycerophosphoethanolamine (C17:0 Pe)  (extracellular)
   Genes: LCAT
   Evidence: PMID 22566575 Closed in the default model.

103. Lecithin-Cholesterol Acyltransferase, Formation of 1-Dihomo-Linolenoylglycerophosphocholine (20:3, Delta 8, 11, 14), EC 2.3.1.43
   cholesterol + PC-LD pool => cholesterol-ester pool + 1-Dihomo-Linolenoylglycerophosphocholine (20:3, Delta 8, 11, 14), Lysopc A C20:3  (extracellular)
   Genes: LCAT
   Evidence: PMID 22566575 Closed in the default model.

104. Lecithin-Cholesterol Acyltransferase, Formation of 1-Arachidonoylglycerophosphoinositol, EC 2.3.1.43
   cholesterol + PI pool => cholesterol-ester pool + 1-Arachidonoylglycerophosphoinositol  (extracellular)
   Genes: LCAT
   Evidence: PMID 22566575 Closed in the default model.

105. Lecithin-Cholesterol Acyltransferase, Formation of 1-1-Lignocericylglycerophosphocholine (24:0), EC 2.3.1.43
   cholesterol + PC-LD pool => cholesterol-ester pool + 1-Lignocericylglycerophosphocholine (24:0), Lysopc A C24  (extracellular)
   Genes: LCAT
   Evidence: PMID 22566575 Closed in the default model.

106. Lecithin-Cholesterol Acyltransferase, Formation of Lysopc A C26:1 (Delta 5), EC 2.3.1.43
   cholesterol + PC-LD pool => cholesterol-ester pool + Lysopc A C26:1 (Delta 5)  (extracellular)
   Genes: LCAT
   Evidence: PMID 22566575 Closed in the default model.

107. Lecithin-Cholesterol Acyltransferase, Formation of Lysopc A C28:1 (Delta 5), EC 2.3.1.43
   cholesterol + PC-LD pool => cholesterol-ester pool + Lysopc A C28:1 (Delta 5)  (extracellular)
   Genes: LCAT
   Evidence: PMID 22566575 Closed in the default model.

108. Lecithin-Cholesterol Acyltransferase, Formation of Lysopc A C28:0, EC 2.3.1.43
   cholesterol + PC-LD pool => cholesterol-ester pool + Lysopc A C28:0  (extracellular)
   Genes: LCAT
   Evidence: PMID 22566575 Closed in the default model.

109. Lecithin-Cholesterol Acyltransferase, Formation of 1-Docosahexaenoylglycerophosphocholine, EC 2.3.1.43
   cholesterol + PC-LD pool => cholesterol-ester pool + 1-Docosahexaenoylglycerophosphocholine  (extracellular)
   Genes: LCAT
   Evidence: PMID 22566575 Closed in the default model.

110. Lecithin-Cholesterol Acyltransferase, Formation of 1-Eicosadienoylglycerophosphocholine (Delta 11, 14), EC 2.3.1.43
   cholesterol + PC-LD pool => cholesterol-ester pool + 1-Eicosadienoylglycerophosphocholine (Delta 11,14)  (extracellular)
   Genes: LCAT
   Evidence: PMID 22566575 Closed in the default model.

111. Lecithin-Cholesterol Acyltransferase, Formation of 1-Eicosatrienoylglycerophosphocholine (Delta 11, 14, 17), EC 2.3.1.43
   cholesterol + PC-LD pool => cholesterol-ester pool + 1-Eicosatrienoylglycerophosphocholine (Delta 11, 14, 17)  (extracellular)
   Genes: LCAT
   Evidence: PMID 22566575 Closed in the default model.

112. Lecithin-Cholesterol Acyltransferase, Formation of 1-Heptadecanoylglycerophosphocholine, EC 2.3.1.43
   cholesterol + PC-LD pool => cholesterol-ester pool + 1-Heptadecanoylglycerophosphocholine  (extracellular)
   Genes: LCAT
   Evidence: PMID 22566575 Closed in the default model.

113. Lecithin-Cholesterol Acyltransferase, Formation of 1-Linoleoylglycerophosphocholine (Delta 9, 12), EC 2.3.1.43
   cholesterol + PC-LD pool => cholesterol-ester pool + 1-Linoleoylglycerophosphocholine (Delta 9,12)  (extracellular)
   Genes: LCAT
   Evidence: PMID 22566575 Closed in the default model.

114. Lecithin-Cholesterol Acyltransferase, Formation of 1-Linoleoylglycerophosphoethanolamine (Delta 9, 12), EC 2.3.1.43
   cholesterol + PE-LD pool => cholesterol-ester pool + 1-Linoleoylglycerophosphoethanolamine (Delta 9,12)  (extracellular)
   Genes: LCAT
   Evidence: PMID 22566575 Closed in the default model.

115. Hydrolysis of 1-Gamma-Linolenoyl-Cholesterol, Cholesterol-Ester (18:3, Delta 6, 9, 12), EC 3.1.1.13
   H2O + 1-Gamma-Linolenoyl-Cholesterol, Cholesterol-Ester (18:3, Delta 6, 9, 12) => cholesterol + gamma-linolenate + H+  (lysosome)
   Genes: LIPA or CEL
   Evidence: PMID 377822

116. Hydrolysis of 1-Linoleoyl-Cholesterol, Cholesterol-Ester (18:2, Delta 9, 12), EC 3.1.1.13
   H2O + 1-Linoleoyl-Cholesterol, Cholesterol-Ester (18:2, Delta 9, 12) => cholesterol + H+ + linoleate  (lysosome)
   Genes: LIPA or CEL
   Evidence: PMID 377822

117. Hydrolysis of 1-Vaccenoyl-Cholesterol, Cholesterol-Ester (18:1, Delta 11), EC 3.1.1.13
   H2O + 1-Vaccenoyl-Cholesterol, Cholesterol-Ester (18:1, Delta 11) => cholesterol + cis-vaccenic acid + H+  (lysosome)
   Genes: LIPA or CEL
   Evidence: PMID 377822

118. Hydrolysis of 1-Timnodnoyl-Cholesterol, Cholesterol-Ester (20:5, Delta 5, 8, 11, 14, 17), EC 3.1.1.13
   H2O + 1-Timnodnoyl-Cholesterol, Cholesterol-Ester (20:5, Delta 5,8,11,14,17) => cholesterol + EPA + H+  (lysosome)
   Genes: LIPA or CEL
   Evidence: PMID 377822

119. Hydrolysis of Cholesteryl Arachidonate, Cholesterol-Ester (20:4, Delta 5, 8, 11, 14), EC 3.1.1.13
   H2O + Cholesteryl Arachidonate, Cholesterol-Ester (20:4, Delta 5,8,11,14) => arachidonate + cholesterol + H+  (lysosome)
   Genes: LIPA or CEL
   Evidence: PMID 377822

120. Hydrolysis of Cholesteryl Docosahexanoate, Cholesterol-Ester (22:6, Delta 4, 7, 10, 13, 16, 19), EC 3.1.1.13
   H2O + Cholesteryl Docosahexanoate, Cholesterol-Ester (22:6, Delta 4,7,10,13,16,19) => cholesterol + DHA + H+  (lysosome)
   Genes: LIPA or CEL
   Evidence: PMID 377822

121. Formation of Mevalonate-Lactone
   (R)-mevalonate + H+ => H2O + Mevalonate-Lactone  (cytosol)
   Evidence: PMID 11522061

Genes: HMGCS1, HMGCS2, MVD, GGPS1, FDPS, CYP27A1, DHCR24, AACS, HMGCL, HMGCLL1, ACAT2, HMGCR, TM7SF2, NSDHL, HSD17B4, MSMO1, CYP7A1, DHCR7, EBP, IDI1, IDI2, CYP4F8, LSS, ENSG00000281289, SC5D, MVK, PMVK, SOAT1, SQLE, FDFT1, ENSG00000284967, CYP51A1, SOAT2, LCAT, LIPA, CEL

Subsystem: Cholesterol metabolism